Alanine and aspartate metabolism in Escherichia coli MP021017 12
Subsystem of AGORA2 Escherichia coli MP021017 12, a genome-scale metabolic model of Escherichia coli MP021017 12, version 2.01. It holds 12 reactions and 18 genes.

1. Alanine Racemase (ALAR), EC 5.1.1.1
   L-alanine <-> D-alanine  (cytosol)
   Genes: 1116111.3.1146.peg or 1116111.3.4127.peg

2. D-alanine--D-alanine ligase (EC 6.3.2.4) (ALAALA)
   2 D-alanine + ATP -> ADP + D-Alanyl-D-alanine + H+ + phosphate  (cytosol)

3. D-Amino acid dehydrogenase (DAAD), EC 1.4.99.1
   D-alanine + FAD + H2O -> FADH2 + Ammonium + Pyruvate  (cytosol)
   Genes: WP_001266908.1 or ECMP02101712_RS17365

4. N-Acetyl-L-Aspartate Amidohydrolase (NACASPAH), EC 3.5.1.15
   N-acetyl-L-aspartate(2-) + H2O -> Acetate + L-aspartate  (cytosol)
   Genes: ECMP02101712_RS14480

5. Argininosuccinate Synthase (ARGSS), EC 6.3.4.5
   L-aspartate + ATP + L-citrulline -> AMP + N(omega)-(L-Arginino)succinate + H+ + Diphosphate  (cytosol)
   Genes: 1116111.3.3216_23.peg

6. Argininosuccinate Lyase (ARGSL), EC 4.3.2.1
   N(omega)-(L-Arginino)succinate <-> L-arginine + Fumarate  (cytosol)
   Genes: 1116111.3.1069_25.peg or 1116111.3.4037_26.peg

7. Asparagine Synthase (Glutamine-Hydrolysing) (ASNS1), EC 6.3.5.4
   L-aspartate + ATP + L-glutamine + H2O -> AMP + L-asparagine + L-glutamate + H+ + Diphosphate  (cytosol)
   Genes: 1116111.3.546_11.peg

8. L Aspartate ammonia ligase ADP forming (ASPNH4L)
   L-aspartate + ATP + Ammonium <-> ADP + L-asparagine + H+ + phosphate  (cytosol)
   Genes: ECMP02101712_RS08500

9. L-Asparagine Amidohydrolase / Cyanoamino Acid Metabolism / Nitrogen Metabolism Ec:3.5.1.1 Ec:3.5.1.38 (r0127)
   L-asparagine + H2O -> L-aspartate + Ammonium  (cytosol)
   Genes: 1116111.3.1768_16.peg or 1116111.3.2920_15.peg

10. asparagine synthetase (ASNS2), EC 6.3.1.1
   L-aspartate + ATP + Ammonium -> AMP + L-asparagine + H+ + Diphosphate  (cytosol)
   Genes: 1116111.3.3826.peg

11. L-aspartase (ASPT), EC 4.3.1.1
   L-aspartate -> Fumarate + Ammonium  (cytosol)
   Genes: WP_001385092.1 or ECMP02101712_RS02830

12. Aspartate Transaminase (ASPTA), EC 2.6.1.1
   2-Oxoglutarate + L-aspartate <-> L-glutamate + Oxaloacetate  (cytosol)
   Genes: 1116111.3.4398.peg or 1116111.3.4399.peg or 1116111.3.855.peg